One subsystem of EMBL GEMs Actinomyces meyeri W712, a genome-scale metabolic model of Actinomyces meyeri W712: 12 reactions and 8 genes.
The model file names no subsystems; reactions are grouped by the subsystem or pathway that their identifiers have in BiGG, VMH, KEGG or MetaCyc, so a group may be only a fragment of its pathway.

1. S-adenosylhomocysteine nucleosidase, EC 3.2.2.9
   S-Adenosyl-L-homocysteine + H2O -> Adenine + S-Ribosyl-L-homocysteine  (cytosol)
   Genes: WP_050695413.1

2. S-ribosylhomocysteine cleavage enzyme, EC 4.4.1.21
   S-Ribosyl-L-homocysteine -> 4,5-dihydroxy-2,3-pentanedione + L-Homocysteine  (cytosol)
   Genes: WP_050695000.1

3. 4,5-dihydroxy-2,3-pentanedione cyclization (spontaneous)
   4,5-dihydroxy-2,3-pentanedione -> H2O + 4-hydroxy-5-methyl-3(2H)-furanone  (cytosol)
   Genes: none (spontaneous)

4. Cystathionine beta synthase, EC 4.2.1.22
   L-Homocysteine + L-Serine -> L-Cystathionine + H2O  (cytosol)

5. Cystathionine g lyase, EC 4.4.1.1
   L-Cystathionine + H2O -> 2-Oxobutanoate + L-Cysteine + Ammonium  (cytosol)

6. Cystathionine b-lyase, EC 4.4.1.8
   L-Cystathionine + H2O -> L-Homocysteine + Ammonium + Pyruvate  (cytosol)
   Genes: WP_050694984.1 or WP_050695540.1

7. Cytosine 5 methyltransferase, EC 2.1.1.37
   S-Adenosyl-L-methionine + Cytosine <-> S-Adenosyl-L-homocysteine + H+ + 5-Methylcytosine  (cytosol)

8. Methionine adenosyltransferase, EC 2.5.1.6
   ATP + H2O + L-Methionine -> S-Adenosyl-L-methionine + Phosphate + Diphosphate  (cytosol)
   Genes: WP_050694761.1

9. Methionine oxidation (spontaneous)
   Hydrogen peroxide + L-Methionine -> H2O + L-Methionine Sulfoxide  (cytosol)
   Genes: none (spontaneous)

10. L-methionine-S-oxide reductase, EC 1.8.4.14
   L-Methionine Sulfoxide + Reduced thioredoxin -> H2O + L-Methionine + Oxidized thioredoxin  (cytosol)
   Genes: WP_050694413.1 and WP_050695637.1

11. Methionine oxidation 2 (spontaneous)
   Hydrogen peroxide + L-Methionine -> H2O + L-methionine-R-sulfoxide  (cytosol)
   Genes: none (spontaneous)

12. L-methionine-R-sulfoxide reductase, EC 1.8.4.14
   L-methionine-R-sulfoxide + Reduced thioredoxin -> H2O + L-Methionine + Oxidized thioredoxin  (cytosol)
   Genes: WP_050695656.1 or (WP_050695637.1 and WP_050695656.1)

Genes: WP_050695413.1, WP_050694984.1, WP_050695540.1, WP_050694761.1, WP_050694413.1, WP_050695637.1, WP_050695656.1, WP_050695000.1

Subsystem: Methionine Metabolism